One subsystem of Path2Models BMID000000140832, a genome-scale metabolic model of Dinoroseobacter shibae (strain DFL 12): 10 reactions and 12 genes.
The model assigns no subsystems; reactions are grouped by the KEGG pathway of their KEGG reaction, so a group may be only a fragment of its pathway. Arrows are two-way because the pipeline did not curate directions.

reaction | equation | compartment | EC | gene rule | PMID
Chloroacetic acid halidohydrolase | H(+) + glycolate + Cl(-) ⇌ chloroacetate + H2O | intracellular | 3.8.1.10, 3.8.1.2, 3.8.1.3, 3.8.1.9 | Dshi_2992 or Dshi_2700 | -
Chloroacetaldehyde:NAD+ oxidoreductase | 2 H(+) + NADH(2-) + chloroacetate ⇌ chloroacetaldehyde + H2O + NAD(+) | intracellular | 1.2.1.-, 1.2.1.3 | Dshi_0577 or Dshi_1095 or Dshi_1430 or Dshi_3017 or Dshi_3021 | -
2-chloroethanol:cytochrome c oxidoreductase | 2 H(+) + chloroacetaldehyde + 2 ferrocytochrome c ⇌ 2 ferricytochrome c + 2-chloroethanol | intracellular | 1.1.2.8 | Dshi_2673 | -
2-chloroethanol:cytochrome c oxidoreductase | 2 H(+) + 2 a reduced cytochrome cL + chloroacetaldehyde ⇌ 2-chloroethanol + 2 Cytochrome cL | intracellular | 1.1.2.7 | Dshi_2673 | -
trans-3-Chloro-2-propene-1-ol:NAD+ oxidoreductase | H(+) + NADH(2-) + trans-3-Chloroallyl aldehyde ⇌ 3-chloroprop-2-en-1-ol + NAD(+) | intracellular | 1.1.1.1 | Dshi_0103 or Dshi_0931 or Dshi_1078 | -
cis-3-chloro-2-propene-1-ol:NAD+ oxidoreductase | H(+) + NADH(2-) + cis-3-Chloroallyl aldehyde ⇌ cis-3-chloroprop-2-en-1-ol + NAD(+) | intracellular | 1.1.1.1 | Dshi_0103 or Dshi_0931 or Dshi_1078 | -
toluene dioxygenase | 4 H(+) + 3 Cl(-) + glyoxylate + NAD(+) ⇌ H(+) + NADH(2-) + trichloroethene + H2O + dioxygen | intracellular | 1.14.12.11 | Dshi_0114 | -
toluene dioxygenase | 5 H(+) + 2 formate + 3 Cl(-) + NAD(+) ⇌ H(+) + NADH(2-) + trichloroethene + 2 H2O + dioxygen | intracellular | 1.14.12.11 | Dshi_0114 | -
R05237 | H2O + trans-3-Chloroallyl aldehyde ⇌ 2 H(+) + 3-chloroacrylate | intracellular | 1.2.1.3 | Dshi_0577 or Dshi_1095 or Dshi_1430 or Dshi_3017 or Dshi_3021 | -
R05238 | H2O + cis-3-Chloroallyl aldehyde ⇌ 2 H(+) + cis-3-Chloroacrylic acid | intracellular | 1.2.1.3 | Dshi_0577 or Dshi_1095 or Dshi_1430 or Dshi_3017 or Dshi_3021 | -

Subsystem: Chloroalkane and chloroalkene degradation